Fatty acid biosynthesis in Mesomycoplasma hyorhinis SK76
Subsystem of KBase model GCF_000313635.1, a genome-scale metabolic model of Mesomycoplasma hyorhinis SK76. It holds 4 reactions.
The model file names no subsystems; reactions are grouped by the subsystem or pathway that their identifiers have in BiGG, VMH, KEGG or MetaCyc, so a group may be only a fragment of its pathway.

1. Myristicoyl-CoA desaturase (n-C14:0CoA -> n-C14:1CoA) (rxn09460_c0)
   2 H2O + NADP + Tetradecenoyl-CoA -> NADPH + O2 + 2 H+ + Myristoyl-CoA  (cytosol)

2. FabH (rxn08766_c0), EC 2.3.1.180
   CoA + CO2 + Acetoacetyl-ACP -> Acetyl-CoA + Malonyl-acyl-carrierprotein-  (cytosol)

3. fatty-acyl-ACP synthase (n-C14:1ACP), mitochondrial (rxn09434_c0)
   3 H2O + 3 NADP + CO2 + ACP + Tetradecenoyl-ACP -> 3 NADPH + O2 + 2 H+ + Dodecanoyl-ACP + Malonyl-acyl-carrierprotein-  (cytosol)

4. fatty-acid--CoA ligase (tetradecenoate), peroxisomal (rxn09451_c0)
   PPi + AMP + Tetradecenoyl-CoA -> ATP + CoA + tetradecenoate  (cytosol)